GCF_001421705 (apachecolab/GEM-Generation-Pipeline): Alternate Carbon and Nitrogen source, Amines and Polyamines Metabolism
Organism: an organism or community that the file does not name
13 reactions and 7 genes.
The model file names no subsystems; reactions are grouped by the subsystem or pathway that their identifiers have in BiGG, VMH, KEGG or MetaCyc, so a group may be only a fragment of its pathway.

reaction | equation | compartment | EC | gene rule | PMID
CREAT: Creatinase | Creatine cytosol + H2O → Sarcosine + Urea | cytosol | - | - | -
DMGDH2: Dimethylglycine dehydrogenase | N,N-Dimethylglycine + H2O + NAD+ ⇌ Formaldehyde + H+ + NADH + Sarcosine | cytosol | - | WP_055837720.1 | -
CRNDH: Carnitine 3 dehydrogenase | L-Carnitine + NAD+ → 3 dehydrocarnitine + H+ + NADH | cytosol | - | - | -
OCOAT4: 3 oxoacid CoA transferase  Succinyl CoA dehydrocarnitine | 3 dehydrocarnitine + Succinyl-CoA → 3 dehydrocarnitine coenzyme A + Succinate | cytosol | - | - | -
GLYBACT1r: Glycine betaine CoA C acetyltransferase | CoA + 3 dehydrocarnitine coenzyme A ⇌ Acetyl-CoA + Glycine betaine coenzyme A | cytosol | - | WP_055833539.1 or WP_055838456.1 | -
GLYBCOAT: Glycine betaine CoA thioesterase | Glycine betaine coenzyme A + H2O → CoA + Glycine betaine + H+ | cytosol | - | - | -
GBDM: Glycine betaine demethylase | Glycine betaine + H2O + O2 → N,N-Dimethylglycine + Formaldehyde + Hydrogen peroxide | cytosol | - | - | -
GGGABADxr: Gamma glutamyl gamma aminobutyric acid dehydrogenase | Gamma-glutamyl-gamma-butyraldehyde + H2O + NAD+ ⇌ Gamma-glutamyl-gamma aminobutyric acid + 2 H+ + NADH | cytosol | - | WP_055839666.1 | -
PTRCTA2: Putrescine Transaminase  pyruvate | Putrescine + Pyruvate → 4-Aminobutanal + L-Alanine | cytosol | - | WP_055835369.1 | -
GG15DAPAH: Gamma glutamyl delta amino valeric acid hydrolase | Gamma glutamyl gamma delta Aminovalerate acid + H2O → 5-Aminopentanoate + L-Glutamate | cytosol | - | WP_082448141.1 | -
GG15DAPS: Gamma glutamyl cadaverine synthase | 1,5-Diaminopentane + ATP + L-Glutamate → ADP + Gamma glutamyl cadaverine synthase + H+ + Phosphate | cytosol | - | - | -
GG15DAPO: Gamma glutamyl cadaverine oxidase | Gamma glutamyl cadaverine synthase + H2O + O2 → Gamma glutamyl delta Aminopentanal + Hydrogen peroxide + Ammonium | cytosol | - | WP_055839662.1 | -
GG15DAPDxr: Gamma glutamyl delta aminovalerate dehydrogenase | Gamma glutamyl delta Aminopentanal + H2O + NAD+ ⇌ Gamma glutamyl gamma delta Aminovalerate acid + 2 H+ + NADH | cytosol | - | WP_055839666.1 | -

Genes: WP_055837720.1, WP_082448141.1, WP_055839666.1, WP_055839662.1, WP_055833539.1, WP_055838456.1, WP_055835369.1